Cardiolipin Biosynthesis CL(20:3(11Z,14Z,17Z)/18:0/20:5(5Z,8Z,11Z,14Z,17Z)/20:2(11Z,14Z)) (SMP0318755)

Organism: Mus musculus
Category: Metabolite Pathway / Metabolic

Description
Cardiolipin (CL) is an important component of the inner mitochondrial membrane where it constitutes about 20% of the total lipid composition. It is essential for the optimal function of numerous enzymes that are involved in mitochondrial energy metabolism (Wikipedia). Cardiolipin biosynthesis occurs mainly in the mitochondria, but there also exists an alternative synthesis route for CDP-diacylglycerol that takes place in the endoplasmic reticulum. This second route may supplement this pathway. All membrane-localized enzymes are coloured dark green in the image. First, dihydroxyacetone phosphate (or glycerone phosphate) from glycolysis is used by the cytosolic enzyme glycerol-3-phosphate dehydrogenase [NAD(+)] to synthesize sn-glycerol 3-phosphate. Second, the mitochondrial outer membrane enzyme glycerol-3-phosphate acyltransferase esterifies an acyl-group to the sn-1 position of sn-glycerol 3-phosphate to form 1-acyl-sn-glycerol 3-phosphate (lysophosphatidic acid or LPA). Third, the enzyme 1-acyl-sn-glycerol-3-phosphate acyltransferase converts LPA into phosphatidic acid (PA or 1,2-diacyl-sn-glycerol 3-phosphate) by esterifying an acyl-group to the sn-2 position of the glycerol backbone. PA is then transferred to the inner mitochondrial membrane to continue cardiolipin synthesis. Fourth, magnesium-dependent phosphatidate cytidylyltransferase catalyzes the conversion of PA into CDP-diacylglycerol. Fifth, CDP-diacylglycerol--glycerol-3-phosphate 3-phosphatidyltransferase synthesizes phosphatidylglycerophosphate (PGP). Sixth, phosphatidylglycerophosphatase and protein-tyrosine phosphatase dephosphorylates PGP to form phosphatidylglycerol (PG). Last, cardiolipin synthase catalyzes the synthesis of cardiolipin by transferring a phosphatidyl group from a second CDP-diacylglycerol to PG. It requires a divalent metal cation cofactor.

Reactions among these elements
1. Dihydroxyacetone phosphate + NADH => Glycerol 3-phosphate + NAD; catalysed by Glycerol-3-phosphate dehydrogenase [NAD(+)], cytoplasmic (Gpd1)

Proteins
Glycerol-3-phosphate dehydrogenase [NAD(+)], cytoplasmic (Gpd1, P13707); Glycerol-3-phosphate dehydrogenase [NAD(+)], cytoplasmic (Gpd1, Q5DTS5); 1-Acyl-sn-glycerol-3-phosphate acyltransferase epsilon (Agpat5, Q9D1E8); 1-acyl-sn-glycerol-3-phosphate acyltransferase epsilon (Agpat5, Q8CGN6); Phosphatidate cytidylyltransferase 2 (Cds2, Q99L43); Phosphatidate cytidylyltransferase 2 (Cds2, Q6NSU1); CDP-diacylglycerol--glycerol-3-phosphate 3-phosphatidyltransferase, mitochondrial (Pgs1, Q8BHF7); CDP-diacylglycerol--glycerol-3-phosphate 3-phosphatidyltransferase, mitochondrial (Pgs1, Q8R4R7); Phosphatidylglycerophosphatase and protein-tyrosine phosphatase 1 (Ptpmt1, Q66GT5); Phosphatidylglycerophosphatase and protein-tyrosine phosphatase 1 (Ptpmt1, Q9D622); Glycerol-3-phosphate acyltransferase; Cardiolipin synthase

Genes in the diagram
Gpam, Crls1

Metabolites
Coenzyme A; Cytidine monophosphate; Cytidine triphosphate; Dihydroxyacetone phosphate; Eicosatrienoyl-CoA; Glycerol 3-phosphate; Hydrogen Ion; NAD; NADH; PG(16:0/16:0); Phosphate; Pyrophosphate; Stearoyl-CoA; Water

References
PMID 3027100, PMID 3755721, PMID 3015943, PMID 1721057, PMID 16682971, PMID 16141072